One subsystem of 525263.3 (emmamglass/ProbioticsAndWomensHealth), a genome-scale metabolic model of Corynebacterium lipophiloflavum DSM 44291: 4 reactions and 7 genes.
The model file names no subsystems; reactions are grouped by the subsystem or pathway that their identifiers have in BiGG, VMH, KEGG or MetaCyc, so a group may be only a fragment of its pathway.
Gene identifiers with a prefix, such as csan:E3227_03790, appear to be sequence matches in KEGG and can belong to other species.

reaction | equation | compartment | EC | gene rule | PMID
D-Glutamine amidohydrolase | D-Glutamine + H2O => D-Glutamate + NH3 | cytosol | 3.5.1.2, 3.5.1.35, 3.5.1.38 | csan:E3227_03790 or ftn:FTN_0171 | -
UDP-N-acetylmuramoyl-L-alanine:D-glutamate ligase(ADP-forming) | UDP-N-acetylmuramoyl-L-alanine + ATP + D-Glutamate => UDP-N-acetylmuramoyl-L-alanyl-D-glutamate + ADP + Phosphate + H+ | cytosol | 6.3.2.9 | csan:E3227_07570 | -
Glutamate Racemase | L-Glutamate <=> D-Glutamate | cytosol | 5.1.1.3 | csan:E3227_06175 | -
UDP-N-acetylmuramate:L-alanine ligase (ADP-forming) | UDP-MurNAc + ATP + L-Alanine => ADP + Phosphate + H+ + UDP-N-acetylmuramoyl-L-alanine | cytosol | 6.3.2.8 | metb:AW729_09710 or ndk:I601_2734 or csan:E3227_07585 | -

Genes: csan:E3227_03790, ftn:FTN_0171, csan:E3227_07570, metb:AW729_09710, ndk:I601_2734, csan:E3227_07585, csan:E3227_06175

Subsystem: D-Glutamine and D-glutamate metabolism